# beta-Lactam resistance - Variovorax paradoxus S110
KEGG pathway vap01501
Organism: Variovorax paradoxus S110 (Prokaryotes > Bacteria > Betaproteobacteria > Variovorax)
Genes are placed on KEGG's reference pathway by orthology. The organism may not use every step.
Class: Human Diseases > Drug resistance: antimicrobial

[Interactions and regulation (reference wiring, genes placed by orthology)]
* Vapar_1367 [oprD] activates beta-Lactam antibiotics.
* beta-Lactam antibiotics inhibits Vapar_1139 [mrcA]/Vapar_0024 [mrcA]/Vapar_0019 [mrcA], Vapar_0286 [mrdA], Vapar_0913 [ftsI] and the complex of Vapar_4832 [acrB] + Vapar_4831 [acrA] + Vapar_3723 [tolC]/Vapar_4833 [oprM].
* beta-Lactam antibiotics indirectly activates Vapar_0263 [ampG].
* Vapar_0263 [ampG] indirectly activates Vapar_1407 [nagZ].
* Vapar_3231 [penP] inhibits beta-Lactam antibiotics.
* Vapar_5001 [bla2] inhibits beta-Lactam antibiotics.

[Genes]
* Vapar_1367: outer membrane porin [K18093; EC 3.4.21.-]
* Vapar_0263: major facilitator superfamily MFS_1 [K08218]
* Vapar_1407: glycoside hydrolase family 3 domain protein [K01207; EC 3.2.1.52]
* Vapar_3231: Beta-lactamase [K17836; EC 3.5.2.6]
* Vapar_4831: efflux transporter, RND family, MFP subunit [K03585]
* Vapar_4832: transporter, hydrophobe/amphiphile efflux-1 (HAE1) family [K18138]
* Vapar_4833: RND efflux system, outer membrane lipoprotein, NodT family [K18139]
* Vapar_3723: type I secretion outer membrane protein, TolC family [K12340]
* Vapar_1139: penicillin-binding protein, 1A family [K05366; EC 2.4.99.28, 3.4.16.4]
* Vapar_0024: penicillin-binding protein, 1A family [K05366; EC 2.4.99.28, 3.4.16.4]
* Vapar_0019: glycosyl transferase family 51 [K05366; EC 2.4.99.28, 3.4.16.4]
* Vapar_0286: penicillin-binding protein 2 [K05515; EC 3.4.16.4]
* Vapar_0913: Peptidoglycan glycosyltransferase [K03587; EC 3.4.16.4]
* Vapar_5001: beta-lactamase domain protein [K17837; EC 3.5.2.6]
